Benzoate degradation - Aeromonas veronii TH0426
KEGG pathway avo00362
Organism: Aeromonas veronii TH0426 (Prokaryotes > Bacteria > other Gammaproteobacteria > Aeromonas)
Derived from the reference map by orthology, which does not show that the pathway is active here.
Class: Metabolism > Xenobiotics biodegradation and metabolism

[Reactions]
- 2-Oxo-2,3-dihydrofuran-5-acetate => 3-Oxoadipate. 2-Oxo-2,3-dihydrofuran-5-acetate + H2O <=> 3-Oxoadipate (R02991, EC 3.1.1.24). Catalysed by 3-oxoadipate enol-lactonase: AMS64_13435.
- Cyclohexane-1-carboxylate => trans-4-Hydroxycyclohexanecarboxylate. Cyclohexane-1-carboxylate + 2 Reduced ferredoxin + Oxygen + 2 H+ <=> trans-4-Hydroxycyclohexanecarboxylate + 2 Oxidized ferredoxin + H2O (R13327, EC 1.14.15.40). Catalysed by ferredoxin, 2Fe-2S: AMS64_11630.
- 3-Oxoadipyl-CoA => Succinyl-CoA + Acetyl-CoA. Succinyl-CoA + Acetyl-CoA <=> CoA + 3-Oxoadipyl-CoA (R00829, EC 2.3.1.16). Catalysed by acetyl-CoA acyltransferase: fadA (AMS64_00930), AMS64_10005.
- 3-Hydroxypimeloyl-CoA => 3-Oxopimeloyl-CoA. 3-Hydroxypimeloyl-CoA + NAD+ <=> 3-Oxopimeloyl-CoA + NADH + H+ (R05305, EC 1.1.1.35). Catalysed by 3-hydroxyacyl-CoA dehydrogenase / enoyl-CoA hydratase / 3-hydroxybutyryl-CoA epimerase: fadJ (AMS64_10000); 3-hydroxyacyl-CoA dehydrogenase / enoyl-CoA hydratase / 3-hydroxybutyryl-CoA epimerase / enoyl-CoA isomerase: fadB (AMS64_00935).
- 3-Oxopimeloyl-CoA => Glutaryl-CoA. 3-Oxopimeloyl-CoA + CoA <=> Glutaryl-CoA + Acetyl-CoA (R05586, EC 2.3.1.16). Catalysed by acetyl-CoA acyltransferase: fadA, AMS64_10005.
- Crotonoyl-CoA => (S)-3-Hydroxybutanoyl-CoA. (S)-3-Hydroxybutanoyl-CoA <=> Crotonoyl-CoA + H2O (R03026, EC 4.2.1.17). Catalysed by 3-hydroxyacyl-CoA dehydrogenase / enoyl-CoA hydratase / 3-hydroxybutyryl-CoA epimerase: fadJ; 3-hydroxyacyl-CoA dehydrogenase / enoyl-CoA hydratase / 3-hydroxybutyryl-CoA epimerase / enoyl-CoA isomerase: fadB.
- Acetoacetyl-CoA => Acetyl-CoA. 2 Acetyl-CoA <=> CoA + Acetoacetyl-CoA (R00238, EC 2.3.1.16, 2.3.1.9). Catalysed by acetyl-CoA C-acetyltransferase: AMS64_10065; acetyl-CoA acyltransferase: fadA, AMS64_10005.
